Pyrimidine synthesis in Escherichia coli KTE35
Subsystem of AGORA2 Escherichia coli KTE35, a genome-scale metabolic model of Escherichia coli KTE35, version 2.01. It holds 23 reactions and 22 genes.

1. Carbamoyl-Phosphate Synthase (Glutamine-Hydrolysing), EC 6.3.5.5
   2 ATP + L-glutamine + H2O + Bicarbonate => 2 ADP + Carbamoyl phosphate + L-glutamate + 2 H+ + phosphate  (cytosol)
   Genes: 1169320.3.508_4.peg or 1169320.3.509_1.peg

2. aspartate carbamoyltransferase, EC 2.1.3.2
   L-aspartate + Carbamoyl phosphate => N-Carbamoyl-L-aspartate + H+ + phosphate  (cytosol)
   Genes: 1169320.3.291_5.peg

3. Dihydroorotase, EC 3.5.2.3
   (S)-dihydroorotate + H2O <=> N-Carbamoyl-L-aspartate + H+  (cytosol)
   Genes: 1169320.3.2668_6.peg

4. CTP Synthase (Glutamine), EC 6.3.4.2
   ATP + L-glutamine + H2O + UTP => ADP + CTP + L-glutamate + 2 H+ + phosphate  (cytosol)
   Genes: 1169320.3.3537_19.peg

5. dihydoorotic acid dehydrogenase (quinone8), EC 1.3.5.2
   (S)-dihydroorotate + Ubiquinone-8 => Orotate + Ubiquinol-8  (cytosol)
   Genes: 1169320.3.2784_12.peg

6. Orotidine-5-phosphate pyrophosphate phosphoribosyltransferase, EC 2.4.2.10
   Orotate + 5-Phospho-alpha-D-ribose 1-diphosphate => Orotidine 5-phosphate + Diphosphate  (cytosol)
   Genes: 1169320.3.4640_13.peg

7. Orotidine-5-Phosphate Decarboxylase, EC 4.1.1.23
   H+ + Orotidine 5-phosphate => CO2 + UMP  (cytosol)
   Genes: 1169320.3.1441_14.peg

8. dihydroorotic acid (menaquinone-8), EC 1.3.5.2
   (S)-dihydroorotate + Menaquinone 8 => Menaquinol 8 + Orotate  (cytosol)
   Genes: 1169320.3.2784_12.peg

9. Uridine Kinase (ATP:Uridine), EC 2.7.1.213, 2.7.1.48
   ATP + Uridine => ADP + H+ + UMP  (cytosol)
   Genes: WC3_RS11780 or WP_001295424.1 or (WP_000808393.1 or WC3_RS06275)

10. cytidine kinase (dCTP:Cytidine), EC 2.7.1.48
   Cytidine + dCTP => CMP + dCDP + H+  (cytosol)
   Genes: WC3_RS11780 or (WC3_RS06275 or WP_000808393.1)

11. cytidine kinase (dUTP:Cytidine), EC 2.7.1.48
   Cytidine + dUTP => CMP + dUDP + H+  (cytosol)
   Genes: WC3_RS11780 or (WP_000808393.1 or WC3_RS06275)

12. cytidine kinase (dATP:Cytidine), EC 2.7.1.48
   Cytidine + dATP => CMP + dADP + H+  (cytosol)
   Genes: WC3_RS11780 or (WC3_RS06275 or WP_000808393.1)

13. cytidine kinase (dGTP:Cytidine), EC 2.7.1.48
   Cytidine + dGTP => CMP + dGDP + H+  (cytosol)
   Genes: WC3_RS11780 or (WC3_RS06275 or WP_000808393.1)

14. cytidine kinase (dTTP:Cytidine), EC 2.7.1.48
   Cytidine + dTTP => CMP + dTDP + H+  (cytosol)
   Genes: WC3_RS11780 or (WC3_RS06275 or WP_000808393.1)

15. uridine kinase (GTP:Uridine), EC 2.7.1.48
   GTP + Uridine => GDP + H+ + UMP  (cytosol)
   Genes: WC3_RS11780 or WP_001295424.1 or (WP_000808393.1 or WC3_RS06275)

16. uridine kinase (ITP:Uridine), EC 2.7.1.48
   ITP(3-) + Uridine => H+ + IDP(3-) + UMP  (cytosol)
   Genes: WC3_RS11780 or WP_001295424.1 or (WC3_RS06275 or WP_000808393.1)

17. uridine kinase (UTP:Uridine), EC 2.7.1.48
   Uridine + UTP => H+ + UDP + UMP  (cytosol)
   Genes: WC3_RS11780 or (WP_000808393.1 or WC3_RS06275)

18. uridine kinase (dCTP:Uridine), EC 2.7.1.48
   dCTP + Uridine => dCDP + H+ + UMP  (cytosol)
   Genes: WC3_RS11780 or (WP_000808393.1 or WC3_RS06275)

19. uridine kinase (dUTP:Uridine), EC 2.7.1.48
   dUTP + Uridine => dUDP + H+ + UMP  (cytosol)
   Genes: WC3_RS11780 or (WC3_RS06275 or WP_000808393.1)

20. uridine kinase (dATP:Uridine), EC 2.7.1.48
   dATP + Uridine => dADP + H+ + UMP  (cytosol)
   Genes: WC3_RS11780 or (WC3_RS06275 or WP_000808393.1)

21. uridine kinase (dGTP:Uridine), EC 2.7.1.48
   dGTP + Uridine => dGDP + H+ + UMP  (cytosol)
   Genes: WC3_RS11780 or (WP_000808393.1 or WC3_RS06275)

22. uridine kinase (dTTP:Uridine), EC 2.7.1.48
   dTTP + Uridine => dTDP + H+ + UMP  (cytosol)
   Genes: WC3_RS11780 or (WP_000808393.1 or WC3_RS06275)

23. yUMP synthetase, EC 4.2.1.70
   alpha-D-Ribose 5-phosphate + uracil <=> H2O + Pseudouridine 5-phosphate  (cytosol)
   Genes: (WC3_RS04160 and WC3_RS18410) or ((WC3_RS07125 or WP_000079100.1) and WC3_RS10785 and WC3_RS16185 and WC3_RS17725 and (WC3_RS10540 or WP_000846343.1) and WC3_RS21120)